Ltho_harm (saranicolesousa/S4WC): Lysine biosynthesis
Organism: an organism or community that the file does not name
8 reactions and 9 genes.
The model file names no subsystems; reactions are grouped by the subsystem or pathway that their identifiers have in BiGG, VMH, KEGG or MetaCyc, so a group may be only a fragment of its pathway.

- L-2-aminoadipate 6-semialdehyde + L-glutamate + H+ + NADPH(4-) -> H2O + NADP(3-) + L-saccharopinate in the cytosol. N6-(L-1.3-Dicarboxypropyl)-L-lysine:NADP+ oxidoreductase (1.5.1.10), encoded by XP_002551789.1. KEGG R02315.
- H2O + NAD(1-) + L-saccharopinate -> 2-oxoglutarate + H+ + L-lysinium + NADH(2-) in the cytosol. N6-(L-1.3-Dicarboxypropyl)-L-lysine:NAD+ oxidoreductase (L-lysine-forming) (1.5.1.7), encoded by XP_002552254.1. KEGG R00715.
- acetyl-CoA(4-) + 2-oxoglutarate + H2O -> coenzyme A(4-) + H+ + (2R)-homocitrate(3-) in the cytosol. acetyl-CoA:2-oxoglutarate C-acetyltransferase (thioester-hydrolysing. carboxymethyl forming) (2.3.3.14), encoded by XP_002555988.1. KEGG R00271.
- 2-oxoadipate(2-) + L-glutamate <-> L-2-aminoadipate(1-) + 2-oxoglutarate in the cytosol. L-2-aminoadipate:2-oxoglutarate aminotransferase (2.6.1.39), encoded by XP_002553813.1 or XP_002555128.1. KEGG R01939.
- acetyl-CoA(4-) + 2-oxoglutarate + H2O -> coenzyme A(4-) + H+ + (2R)-homocitrate(3-) in the mitochondrion. acetyl-CoA:2-oxoglutarate C-acetyltransferase (thioester-hydrolysing. carboxymethyl forming) (2.3.3.14), encoded by XP_002555988.1. KEGG R00271.
- (2R)-homocitrate(3-) -> but-1-ene-1,2,4-tricarboxylate + H2O in the mitochondrion. (R)-2-hydroxybutane-1,2,4-tricarboxylate hydro-lyase (4.2.1.114|4.2.1.-), encoded by XP_002552158.1. KEGG R03444.
- but-1-ene-1,2,4-tricarboxylate + H2O -> (-)-homoisocitrate(3-) in the mitochondrion. Homoisocitrate hydro-lyase (4.2.1.36|4.2.1.114), encoded by XP_002553936.1. KEGG R04371.
- (-)-homoisocitrate(3-) + NAD(1-) <-> 2-oxoadipate(2-) + CO2 + NADH(2-) in the mitochondrion. (1R.2S)-1-hydroxybutane-1.2.4-tricarboxylate:NAD+ oxidoreductase (decarboxylating);homoisocitrate:NAD+ oxidoreductase (decarboxylating) (1.1.1.87|1.1.1.286), encoded by XP_002552003.1 or XP_002553826.1. KEGG R01934.